AGORA2 Escherichia coli KTE59: Purine catabolism
Organism: Escherichia coli KTE59
17 reactions and 28 genes.

1. 5aizc decarboxylase (5AIZCDC), EC 4.1.1.21
   5-amino-1-(5-phospho-D-ribosyl)imidazole-4-carboxylate + H+ → 5-amino-1-(5-phospho-D-ribosyl)imidazole + CO2  (cytosol)
   Genes: (A1SQ_RS18665 and A1SQ_RS18670) or A1SQ_RS18670 or A1SQ_RS18665

2. 5-Hydroxyisourate amidohydrolase (5HISAH)
   5-Hydroxyisourate + H2O ⇌ 5-Hydroxy-2-oxo-4-ureido-2,5-dihydro-1H-imidazole-5-carboxylate + H+  (cytosol)
   Genes: A1SQ_RS15905 or WP_000126545.1

3. Adenosine Deaminase (ADA), EC 3.5.4.4
   Adenosine + H2O + H+ → Inosine + Ammonium  (cytosol)
   Genes: A1SQ_RS13190 or WP_000567511.1

4. Purine-Nucleoside Phosphorylase (Inosine) (PUNP5), EC 2.4.2.1, 2.4.2.15
   Inosine + phosphate ⇌ Hypoxanthine + alpha-D-Ribose 1-phosphate  (cytosol)
   Genes: A1SQ_RS21205 or A1SQ_RS09120 or (WP_000283878.1 or WP_000224879.1)

5. Purine-Nucleoside Phosphorylase (Deoxyinosine) (PUNP6), EC 2.4.2.1, 2.4.2.4
   Deoxyinosine + phosphate ⇌ 2-Deoxy-D-ribose 1-phosphate + Hypoxanthine  (cytosol)
   Genes: A1SQ_RS21205 or A1SQ_RS09120 or (WP_000224879.1 or WP_000283878.1)

6. Purine-Nucleoside Phosphorylase (Deoxyadenosine) (PUNP2), EC 2.4.2.1
   2-deoxyadenosine + phosphate ⇌ 2-Deoxy-D-ribose 1-phosphate + Adenine  (cytosol)
   Genes: A1SQ_RS21205 or A1SQ_RS09120 or (WP_000224879.1 or WP_000283878.1)

7. Purine-Nucleoside Phosphorylase (Deoxyguanosine) (PUNP4), EC 2.4.2.1, 2.4.2.4
   Deoxyguanosine + phosphate ⇌ 2-Deoxy-D-ribose 1-phosphate + Guanine  (cytosol)
   Genes: A1SQ_RS21205 or A1SQ_RS09120 or (WP_000224879.1 or WP_000283878.1)

8. Guanine Deaminase (GUAD), EC 3.5.4.3
   Guanine + H2O + H+ → Ammonium + Xanthine  (cytosol)
   Genes: (A1SQ_RS06705 or WP_001296347.1) or (A1SQ_RS13190 or WP_000567511.1)

9. Xanthine phosphoribosyltransferase, reversible (XPPTr), EC 2.4.2.22, 2.4.2.8
   Diphosphate + Xanthosine 5-phosphate ⇌ 5-Phospho-alpha-D-ribose 1-diphosphate + Xanthine  (cytosol)
   Genes: A1SQ_RS20495 or A1SQ_RS19830 or WP_001291988.1

10. Xanthine:NAD+ Oxidoreductase (r0502), EC 1.17.1.4
   H2O + NAD+ + Xanthine → H+ + NADH + Urate  (cytosol)
   Genes: A1SQ_RS06785 and A1SQ_RS06780 and A1SQ_RS06790

11. Purine-Nucleoside Phosphorylase (Guanosine) (PUNP3), EC 2.4.2.1, 2.4.2.15
   Guanosine + phosphate ⇌ Guanine + alpha-D-Ribose 1-phosphate  (cytosol)
   Genes: A1SQ_RS21205 or A1SQ_RS09120 or (WP_000224879.1 or WP_000283878.1)

12. Purine nucleoside:orthophosphate ribosyltransferase (PNSDOPRT)
   Nebularine + phosphate ⇌ Purine + alpha-D-Ribose 1-phosphate  (cytosol)
   Genes: WP_000224879.1 or WP_000283878.1

13. adenosine hydrolase (ADNUC), EC 3.2.2.8
   Adenosine + H2O → Adenine + D-ribose  (cytosol)
   Genes: A1SQ_RS20985 or A1SQ_RS10215

14. allantoinase (ALLTN), EC 3.5.2.5
   Allantoin + H2O → allantoate + H+  (cytosol)
   Genes: A1SQ_RS18720

15. 5-Nucleotidase (IMP) (NTD11), EC 3.1.3.5, 3.1.3.99
   H2O + IMP → Inosine + phosphate  (cytosol)
   Genes: A1SQ_RS00365 or A1SQ_RS00380 or A1SQ_RS00375 or A1SQ_RS18880

16. ureidoglycolate dehydrogenase (URDGLYCD), EC 1.1.1.154
   NAD+ + (-)-Ureidoglycolate → H+ + NADH + Oxalureate  (cytosol)
   Genes: (A1SQ_RS18695 or WP_000214536.1 or WP_000703882.1) or (WP_000214536.1 or A1SQ_RS18695 or WP_000703882.1)

17. (S)-urdglyc[c]:nad[c]P+ oxidoreductase (URDGLYCR), EC 1.1.1.154
   NADP+ + (-)-Ureidoglycolate ⇌ H+ + NADPH + Oxalureate  (cytosol)
   Genes: (WP_000703882.1 or A1SQ_RS18695 or WP_000214536.1) or (A1SQ_RS18695 or WP_000214536.1 or WP_000703882.1)